Oscillatoria-nigro-viridis (paromita98/RECONSTRUCTION-OF-GENOME-SCALE-METABOLIC-MODEL): UDP-N-acetylmuramoyl-pentapeptide biosynthesis I (meso-diaminopimelate containing)
Organism: an organism or community that the file does not name
10 reactions and 7 genes.

1. glutamate racemase, EC 5.1.1.3
   L-Glutamate ⇌ D-Glutamate  (cytosol)
   Genes: NC_019729_1_2825040_2825834

2. UDP-N-acetylmuramoyl-L-alanine:D-glutamate ligase(ADP-forming), EC 6.3.2.9
   ATP + D-Glutamate + UDP-N-acetylmuramoyl-L-alanine → Phosphate + H+ + ADP + UDP-N-acetylmuramoyl-L-alanyl-D-glutamate  (cytosol)
   Genes: NC_019729_1_4078062_4079351

3. UDP-N-acetylmuramoyl-L-alanyl-D-glutamate:(L)-meso-2,6-diaminoheptanedioate gamma-ligase (ADP-forming), EC 6.3.2.13
   ATP + meso-2,6-Diaminopimelate + UDP-N-acetylmuramoyl-L-alanyl-D-glutamate → Phosphate + H+ + ADP + UDP-N-acetylmuramoyl-L-alanyl-D-gamma-glutamyl-meso-2-6-diaminopimelate  (cytosol)
   Genes: NC_019729_1_5171524_5173071

4. UDP-N-acetylmuramoyl-L-alanyl-D-glutamyl-meso-2,6-diaminoheptanedioate:D-alanyl-D-alanine ligase(ADP-forming), EC 6.3.2.10
   ATP + Ala-Ala + UDP-N-acetylmuramoyl-L-alanyl-D-gamma-glutamyl-meso-2-6-diaminopimelate → Phosphate + H+ + ADP + UDP-N-acetylmuramoyl-L-alanyl-D-glutamyl-6-carboxy-L-lysyl-D-alanyl- D-alanine  (cytosol)

5. Phosphoenolpyruvate:UDP-N-acetyl-D-glucosamine 1-carboxyvinyl-transferase, EC 2.5.1.7
   Phosphoenolpyruvate + UDP-N-acetylglucosamine → Phosphate + UDP-N-acetylglucosamine enolpyruvate  (cytosol)
   Genes: NC_019729_1_137125_138405

6. UDP-N-acetylmuramate:NADP+ oxidoreductase, EC 1.3.1.98, 1.1.1.158
   H+ + NADH + UDP-N-acetylglucosamine enolpyruvate → NAD + UDP-MurNAc  (cytosol)
   Genes: NC_019729_1_5848192_5847350

7. UDP-N-acetylmuramate:L-alanine ligase (ADP-forming), EC 6.3.2.8
   ATP + L-Alanine + UDP-MurNAc → Phosphate + H+ + ADP + UDP-N-acetylmuramoyl-L-alanine  (cytosol)
   Genes: NC_019729_1_5849974_5848493

8. UDP-N-acetylmuramate:NADP+ oxidoreductase, EC 1.3.1.98, 1.1.1.158
   H+ + NADPH + UDP-N-acetylglucosamine enolpyruvate → NADP + UDP-MurNAc  (cytosol)
   Genes: NC_019729_1_5848192_5847350

9. D-AlanineD-Alanine ligase (ADP-forming), EC 6.3.2.4
   ATP + 2 D-Alanine → Phosphate + H+ + ADP + Ala-Ala  (cytosol)
   Genes: NC_019729_1_1644160_1645224

10. UDP-N-acetylmuramoyl-L-alanyl-D-glutamyl-L-lysine:alanyl-D-alanine ligase (ADP-forming), EC 6.3.2.10
   ATP + Ala-Ala + UDP-N-acetylmuramoyl-L-alanyl-D-glutamyl-L-lysine → Phosphate + H+ + ADP + UDP-N-acetylmuramoyl-L-alanyl-D-glutamyl-L-lysyl-D-alanyl-D-alanine  (cytosol)